One subsystem of Path2Models BMID000000141774, a genome-scale metabolic model of Polaromonas sp. (strain JS666 / ATCC BAA-500): 27 reactions and 48 genes.
The model assigns no subsystems; reactions are grouped by the KEGG pathway of their KEGG reaction, so a group may be only a fragment of its pathway. Arrows are two-way because the pipeline did not curate directions.

1. (S)-3-Hydroxybutanoyl-CoA hydro-lyase, EC 4.2.1.-, 4.2.1.116, 4.2.1.17, 4.2.1.55
   H2O + crotonoyl-CoA(4-) <=> (S)-3-hydroxybutanoyl-CoA(4-)  (intracellular)
   Genes: Bpro_1122 or Bpro_1633 or Bpro_3016

2. (S)-3-Hydroxybutanoyl-CoA:NAD+ oxidoreductase, EC 1.1.1.157, 1.1.1.211, 1.1.1.35
   H(+) + NADH(2-) + acetoacetyl-CoA(4-) <=> (S)-3-hydroxybutanoyl-CoA(4-) + NAD(+)  (intracellular)
   Genes: Bpro_2573 or Bpro_3016 or Bpro_3956 or Bpro_1632 or Bpro_2957

3. 2-oxoadipate dehydrogenase complex, EC 1.2.1.52, 1.2.4.2, 1.8.1.4, 2.3.1.61
   CoA + 2-oxoadipate(2-) + NAD(+) <=> NADH(2-) + CO(2) + glutaryl-CoA(5-)  (intracellular)
   Genes: Bpro_2624

4. Glutaryl-CoA:(acceptor) 2,3-oxidoreductase (decarboxylating), EC 1.3.8.6, 1.3.99.7
   CO(2) + crotonoyl-CoA(4-) + a reduced electron-transfer flavoprotein <=> Electron-transferring flavoprotein + glutaryl-CoA(5-)  (intracellular)
   Genes: Bpro_1671

5. 2-Amino-3-carboxymuconate semialdehyde carboxy-lyase, EC 4.1.1.45
   2 H(+) + cis,cis-2-amino-3-(3-oxoprop-1-enyl)but-2-enedioate <=> CO(2) + 2-aminomuconic 6-semialdehyde  (intracellular)
   Genes: Bpro_5140

6. 2-Aminomuconate semialdehyde:NAD+ 6-oxidoreductase, EC 1.2.1.32
   H2O + 2-aminomuconic 6-semialdehyde + NAD(+) <=> 2 H(+) + NADH(2-) + 2-Aminomuconate  (intracellular)
   Genes: Bpro_5132

7. 2-aminomuconate aminohydrolase, EC 3.5.99.5
   H(+) + H2O + 2-Aminomuconate <=> H(+) + NH4(+) + (3E)-2-oxohex-3-enedioate  (intracellular)
   Genes: Bpro_5138

8. Indole-3-acetamide amidohydrolase, EC 3.5.1.4
   H2O + indole-3-acetamide <=> NH4(+) + indole-3-acetate  (intracellular)
   Genes: Bpro_0385 or Bpro_0413 or Bpro_0571 or MetaCyc_GHI4_1106_MONOMER or MetaCyc_GHI4_1134_MONOMER or MetaCyc_GHI4_1292_MONOMER or MetaCyc_GHI4_3417_MONOMER

9. Indole-3-acetaldehyde:NAD+ oxidoreductase, EC 1.2.1.3
   H2O + indole-3-acetaldehyde + NAD(+) <=> 2 H(+) + NADH(2-) + indole-3-acetate  (intracellular)
   Genes: Bpro_2290 or Bpro_2844 or Bpro_3221 or Bpro_3422 or Bpro_3952 or Bpro_4570 or Bpro_5303 or MetaCyc_GHI4_3011_MONOMER or MetaCyc_GHI4_5288_MONOMER

10. 3-Indoleacetonitrile aminohydrolase, EC 3.5.5.1
   H(+) + indole-3-acetonitrile + 2 H2O <=> H(+) + NH4(+) + indole-3-acetate  (intracellular)
   Genes: Bpro_3376 or Bpro_4654

11. 5-Hydroxyindoleacetaldehyde:NAD+ oxidoreductase, EC 1.2.1.3
   2 H(+) + NADH(2-) + (5-hydroxyindol-3-yl)acetate <=> (5-hydroxyindol-3-yl)acetaldehyde + H2O + NAD(+)  (intracellular)
   Genes: Bpro_2290 or Bpro_2844 or Bpro_3221 or Bpro_3422 or Bpro_3952 or Bpro_4570 or Bpro_5303 or MetaCyc_GHI4_3011_MONOMER or MetaCyc_GHI4_5288_MONOMER

12. 5-hydroxyindoleacetaldehyde:oxygen oxidoreductase, EC 1.2.3.1
   H(+) + (5-hydroxyindol-3-yl)acetate + hydrogen peroxide <=> (5-hydroxyindol-3-yl)acetaldehyde + H2O + dioxygen  (intracellular)
   Genes: Bpro_2290 or Bpro_2844 or Bpro_3221 or Bpro_3422 or Bpro_3952 or Bpro_4570 or Bpro_5303

13. R02670, EC 1.11.1.21, 1.11.1.6
   2 H(+) + 2 hydrogen peroxide + 2 superoxide + Cinnavalininate <=> 2 3-hydroxyanthranilate + 4 dioxygen  (intracellular)
   Genes: Bpro_2453 or Bpro_0678

14. 3-Hydroxyanthranilate:oxygen 3,4-oxidoreductase (decyclizing), EC 1.13.11.6
   H(+) + cis,cis-2-amino-3-(3-oxoprop-1-enyl)but-2-enedioate <=> 3-hydroxyanthranilate + dioxygen  (intracellular)
   Genes: Bpro_5139 or MetaCyc_GHI4_554_MONOMER

15. 3-Hydroxy-L-kynurenine hydrolase, EC 3.7.1.3
   H2O + 3-hydroxy-L-kynurenine zwitterion <=> H(+) + L-alanine zwitterion + 3-hydroxyanthranilate  (intracellular)
   Genes: Bpro_3589 or MetaCyc_GHI4_4309_MONOMER

16. Formylkynurenine hydrolase, EC 3.7.1.3
   H(+) + N-formylanthranilate + L-alanine zwitterion <=> N-formyl-L-kynurenine zwitterion + H2O  (intracellular)
   Genes: Bpro_3589

17. N-Formyl-L-kynurenine amidohydrolase, EC 3.5.1.9
   H(+) + L-kynurenine zwitterion + formate <=> N-formyl-L-kynurenine zwitterion + H2O  (intracellular)
   Genes: Bpro_1716 or Bpro_3588

18. L-tryptophan:oxygen 2,3-oxidoreductase (decyclizing), EC 1.13.11.11, 1.13.11.52
   dioxygen + L-tryptophan zwitterion <=> N-formyl-L-kynurenine zwitterion  (intracellular)
   Genes: Bpro_3590

19. L-Kynurenine hydrolase, EC 3.7.1.3
   H2O + L-kynurenine zwitterion <=> H(+) + anthranilate + L-alanine zwitterion  (intracellular)
   Genes: Bpro_3589 or MetaCyc_GHI4_4309_MONOMER

20. N-Formylanthranilate amidohydrolase, EC 3.5.1.9
   H2O + N-formylanthranilate <=> H(+) + anthranilate + formate  (intracellular)
   Genes: Bpro_1716 or Bpro_3588

21. Aryl-formylamine amidohydrolase, EC 3.5.1.9
   H2O + 5-hydroxy-N-formylkynurenine <=> H(+) + 5-hydroxy-L-kynurenine + formate  (intracellular)
   Genes: Bpro_1716 or Bpro_3588

22. L-tryptophan:oxygen 2-oxidoreductase (decarboxylating), EC 1.13.12.3
   dioxygen + L-tryptophan zwitterion <=> CO(2) + H2O + indole-3-acetamide  (intracellular)

23. Indole-3-acetamide hydro-lyase, EC 4.2.1.84
   indole-3-acetamide <=> indole-3-acetonitrile + H2O  (intracellular)
   Genes: MetaCyc_GHI4_4096_MONOMER

24. L-Kynurenine,NADPH:oxygen oxidoreductase (3-hydroxylating), EC 1.14.13.9
   H2O + NADP(+) + 3-hydroxy-L-kynurenine zwitterion <=> H(+) + L-kynurenine zwitterion + dioxygen + NADPH  (intracellular)

25. Acetyl-CoA:acetyl-CoA C-acetyltransferase, EC 2.3.1.16, 2.3.1.9
   CoA + acetoacetyl-CoA(4-) <=> 2 acetyl-CoA(4-)  (intracellular)
   Genes: Bpro_1231 or Bpro_1577 or Bpro_2140 or Bpro_2572 or Bpro_3015 or Bpro_3113 or Bpro_4187

26. R04293
   H2O + quinolinate(2-) <=> cis,cis-2-amino-3-(3-oxoprop-1-enyl)but-2-enedioate  (intracellular)

27. L-Tryptophan:2-oxoglutarate aminotransferase, EC 2.6.1.27
   2-oxoglutarate + L-tryptophan zwitterion <=> 3-(indol-3-yl)pyruvate + L-glutamate  (intracellular)
   Genes: MetaCyc_GHI4_2896_MONOMER

Subsystem: Tryptophan metabolism